bin33.mdl (vicru93/Community-scale-metabolic-modelling-in-AD): genome-scale metabolic model of an organism or community that the file does not name
File bin33.mdl.xml in the GitHub repository vicru93/Community-scale-metabolic-modelling-in-AD.

The model has 923 reactions, 888 metabolites and 1187 genes. Metabolites by compartment: cytosol 822, extracellular space 66.
The model file names no subsystems; reactions are grouped by the subsystem or pathway that their identifiers have in BiGG, VMH, KEGG or MetaCyc, so a group may be only a fragment of its pathway.

Subsystems (reactions, genes):
- Reactions with no subsystem: 93, 284
- Glycerophospholipid metabolism: 85, 19
- Exchange and demand reactions: 67, 0
- Purine metabolism: 52, 68
- Pyrimidine metabolism: 51, 68
- Transport: 32, 72
- Fatty acid elongation: 19, 37
- Cysteine and methionine metabolism: 18, 30
- Arginine and proline metabolism: 17, 23
- Glycine, serine and threonine metabolism: 17, 46
- Porphyrin and chlorophyll metabolism: 16, 10
- Valine, leucine and isoleucine biosynthesis: 15, 22
- Fatty Acid Degradation: 14, 83
- Lysine biosynthesis: 14, 15
- Glycolysis / Gluconeogenesis: 14, 36
- Pantothenate and CoA biosynthesis: 13, 16
- Alanine, aspartate and glutamate metabolism: 13, 45
- Nicotinate and nicotinamide metabolism: 13, 22
- Terpenoid backbone biosynthesis: 12, 18
- Phenylalanine, tyrosine and tryptophan biosynthesis: 12, 22
- Lipopolysaccharide biosynthesis: 12, 2
- Histidine metabolism: 11, 21
- Valine, leucine and isoleucine degradation: 11, 48
- Ubiquinone and other terpenoid-quinone biosynthesis: 11, 4
- Folate biosynthesis: 10, 11
- Riboflavin metabolism: 10, 7
- One carbon pool by folate: 9, 11
- Peptidoglycan biosynthesis: 8, 14
- Citrate cycle (TCA cycle): 8, 14
- Galactose metabolism: 8, 12
- Transport, Inner Membrane: 8, 11
- Inorganic Ion Transport and Metabolism: 8, 11
- Pentose phosphate pathway: 8, 16
- Transport, extracellular: 8, 5
- Glyoxylate and dicarboxylate metabolism: 7, 30
- Fatty acid biosynthesis: 7, 36
- Amino sugar and nucleotide sugar metabolism: 7, 15
- Murein Recycling: 6, 12
- Propanoate metabolism: 6, 20
- molybdenum cofactor biosynthesis: 6, 21
- Phenylalanine metabolism: 5, 14
- Vitamin B6 metabolism: 5, 4
- Pyruvate metabolism: 5, 9
- Alternate Carbon Metabolism: 5, 3
- Transport, Outer Membrane Porin: 5, 6
- Cofactor and Prosthetic Group Biosynthesis: 5, 0
- Nitrogen metabolism: 4, 6
- Fructose and mannose metabolism: 4, 5
- Glycerolipid metabolism: 4, 10
- Transport, Mitochondrial: 4, 2
- superpathway of chorismate metabolism: 4, 1
- Butanoate metabolism: 4, 41
- cyanophycin metabolism: 4, 3
- Lysine degradation: 3, 5
- Methane metabolism: 3, 8
- Cell Envelope Biosynthesis: 3, 2
- Taurine and hypotaurine metabolism: 3, 6
- Streptomycin biosynthesis: 3, 6
- Carbon fixation in photosynthetic organisms: 3, 8
- D-Glutamine and D-glutamate metabolism: 3, 6
- Sulfur metabolism: 3, 3
- beta-Alanine metabolism: 3, 6
- Benzoate degradation: 2, 10
- Amino Acid Metabolism: 2, 4
- Pentose and glucuronate interconversions: 2, 4
- Cysteine Metabolism: 2, 4
- Lipoic acid metabolism: 2, 2
- Murein Biosynthesis: 2, 6
- Biotin metabolism: 2, 1
- Citric Acid Cycle: 2, 2
- Fatty acid activation: 2, 31
- Glutathione metabolism: 2, 2
- adenosylcobalamin biosynthesis II (aerobic): 2, 1
- D-Alanine metabolism: 2, 8
- Thiamine metabolism: 2, 4
- long-chain fatty acid activation: 2, 31
- Nucleotide Salvage Pathway: 2, 2
- bis(guanylyl molybdenum cofactor) biosynthesis: 2, 2
- Biosynthesis of siderophore group nonribosomal peptides: 1, 2
- (aminomethyl)phosphonate degradation: 1, 2
- Selenoamino acid metabolism: 1, 2
- poly(ribitol phosphate) wall teichoic acid biosynthesis I (B. subtilis): 1, 2
- Transport, Peroxisomal: 1, 2
- L-lysine biosynthesis I: 1, 2
- Teichoic acid biosynthesis: 1, 4
- Peptidoglycan Metabolism: 1, 6
- Purine and Pyrimidine Biosynthesis: 1, 2
- superoxide radicals degradation: 1, 2
- Oxidoreduction of electron transfer metabolites: 1, 22
- rubber biosynthesis: 1, 2
- Lipids: 1, 6
- Starch and sucrose metabolism: 1, 2
- Transport, Nuclear: 1, 2
- vancomycin resistance I: 1, 2
- ophiobolin F biosynthesis: 1, 4
- enterobacterial common antigen biosynthesis: 1, 4
- Carotenoid biosynthesis: 1, 2
- aerobic respiration I (cytochrome c): 1, 2
- Quinone Biosynthesis: 1, 4
- pyruvate fermentation to hexanol (engineered): 1, 6
- TCA cycle: 1, 2
- Carbon fixation pathways in prokaryotes: 1, 2
- Nucleotide Metabolism: 1, 2
- Aminobenzoate degradation: 1, 2
- 9-decynoate biosynthesis: 1, 2
- Cofactor and Prosthetic Group Metabolism: 1, 2
- sedoheptulose bisphosphate bypass: 1, 4
- pyruvate fermentation to acetate and lactate I: 1, 2
- S-methyl-5'-thioadenosine degradation III: 1, 1
- superpathway of branched chain amino acid biosynthesis: 1, 2
- coenzyme B/coenzyme M regeneration III (coenzyme F420-dependent): 1, 5
- bis(tungstenpterin) cofactor biosynthesis: 1, 4
- ATP biosynthesis: 1, 17
- Oxidative Phosphorylation: 1, 2
- prenylated FMNH2 biosynthesis: 1, 2
- guanylyl molybdenum cofactor biosynthesis: 1, 2
- methylerythritol phosphate pathway I: 1, 2
- Entner-Doudoroff pathway III (semi-phosphorylative): 1, 2
- thioredoxin pathway: 1, 8
- thiazole component of thiamine diphosphate biosynthesis I: 1, 8
- Tryptophan metabolism: 1, 0
- Transport, Endoplasmic Reticular: 1, 0
- aminopropanol phosphate biosynthesis II: 1, 0
- L-lysine degradation VII: 1, 0
- superpathway of (Kdo)2-lipid A biosynthesis: 1, 0
- sporopollenin precursors biosynthesis: 1, 0
- Fatty Acid Metabolism: 1, 0
- Fatty acid synthesis: 1, 0

Biomass reaction GramNegativeBiomass: 0.0121667 DNA + 0.544167 Protein + 0.191167 mRNA + 0.00160004 CoA + 0.00160004 ACP + 0.00160004 NAD + 0.00160004 NADP + 0.00160004 K+ + 0.00160004 Mg + 0.00160004 fe3 + 0.00160004 Ca2+ + 0.00160004 Cl- + 0.00160004 Co2+ + 0.00160004 Cu2+ + 0.00160004 FAD + 0.00160004 Fe2+ + 0.00160004 Mn2+ + 0.00160004 Sulfate + 0.00160004 Zn2+ + 0.00160004 Pyridoxal phosphate + 0.00160004 Riboflavin + 0.00160004 S-Adenosyl-L-methionine + 0.00160004 10-Formyltetrahydrofolate + 0.00160004 Tetrahydrofolate + 0.00160004 5-Methyltetrahydrofolate + 0.00160004 GSH + 0.00160004 Heme + 0.00160004 Siroheme + 0.00160004 Spermidine + 0.00160004 Putrescine + 0.00160004 TPP + 0.00160004 Ubiquinone-8 + 0.00160004 2-Demethylmenaquinone 8 + 0.00160004 Menaquinone 8 + 0.00160004 Calomide + 0.0248035 Stearoylcardiolipin (B. subtilis) + 0.0248035 Phosphatidylglycerol dioctadecanoyl + 0.0248035 phosphatidylethanolamine dioctadecanoyl + 0.0320793 Lauroyl-KDO2-lipid IV(A) + 0.0320793 Bactoprenyl diphosphate + 0.0320793 Peptidoglycan polymer (n subunits) + 40 ATP + 40 H2O => 0.00160004 apo-ACP + 39.9984 Phosphate + 0.00160004 Dimethylbenzimidazole + 0.00160004 Cobinamide + 0.0320793 Peptidoglycan polymer (n-1 subunits) + 40 ADP + 40 H+ + Biomass